iMF217_v2 (mfondi/CDKL5_recombinant_production): Fatty Acid Degradation
Organism: an organism or community that the file does not name
5 reactions and 13 genes.
The model file names no subsystems; reactions are grouped by the subsystem or pathway that their identifiers have in BiGG, VMH, KEGG or MetaCyc, so a group may be only a fragment of its pathway.

reaction | equation | compartment | EC | gene rule | PMID
rxn01451: (S)-3-Hydroxybutanoyl-CoA:NAD+ oxidoreductase | NAD + (S)-3-Hydroxybutyryl-CoA <-> NADH + H+ + Acetoacetyl-CoA | cytosol | 1.1.1.211, 1.1.1.35 | PSHA_RS00055 and PSHA_RS04715 and PSHA_RS01980 and PSHA_RS07180 | -
rxn00178: Acetyl-CoA:acetyl-CoA C-acetyltransferase | 2 Acetyl-CoA <-> CoA + Acetoacetyl-CoA | cytosol | 2.3.1.9 | PSHA_RS00050 or PSHA_RS07160 or (PSHA_RS04435 and PSHA_RS10500) | -
rxn02345: (S)-3-Hydroxybutanoyl-CoA 3-epimerase | (S)-3-Hydroxybutyryl-CoA <-> (R)-3-Hydroxybutanoyl-CoA | cytosol | 5.1.2.3 | PSHA_RS00055 and PSHA_RS04715 | -
rxn02167: (S)-3-Hydroxybutanoyl-CoA hydro-lyase | (S)-3-Hydroxybutyryl-CoA <-> H2O + Crotonyl-CoA | cytosol | 4.2.1.-, 4.2.1.17, 4.2.1.55 | (PSHA_RS03500 and PSHA_RS04410 and PSHA_RS04420) or (PSHA_RS00055 and PSHA_RS04715) or PSHA_RS12215 | -
rxn00872: Butanoyl-CoA:oxygen 2-oxidoreductase | FAD + Butyryl-CoA <-> Crotonyl-CoA + FADH2 | cytosol | 1.3.3.6, 1.3.8.1, 1.3.99.- | PSHA_RS07150 | -

Genes: PSHA_RS00055, PSHA_RS04715, PSHA_RS01980, PSHA_RS07180, PSHA_RS03500, PSHA_RS04410, PSHA_RS04420, PSHA_RS12215, PSHA_RS07150, PSHA_RS00050, PSHA_RS07160, PSHA_RS04435, PSHA_RS10500